Phosphate and sulfur in an organism or community that the file does not name
Subsystem of SRR9275068.asm1 (Gibbons-Lab/2021_microbiome_course_data), a genome-scale metabolic model of an organism or community that the file does not name. It holds 3 reactions.
The model file names no subsystems; reactions are grouped by the subsystem or pathway that their identifiers have in BiGG, VMH, KEGG or MetaCyc, so a group may be only a fragment of its pathway.

1. FMN dependent monooxygenase  hexanesulfonate (FDMO3_1)
   Flavin mononucleotide reduced C17H21N4O9P + Hexanesulfonate + O2 → FMN C17H19N4O9P + H2O + H+ + Hexanal + Sulfite  (cytosol)
   MetaNetX MNXR99490

2. Sulfite reductase  NADPH2 (SULR_1), EC 1.8.1.2
   3 H2O + Hydrogen sulfide + 3 NADP+ ⇌ 5 H+ + 3 NADPH + Sulfite  (cytosol)
   Rhea 13801, 13802; KEGG R00858; MetaNetX MNXR104650

3. FMN dependent monooxygenase  taurine (FDMO4_1)
   Flavin mononucleotide reduced C17H21N4O9P + O2 + Taurine → Aminoacetaldehyde C2H5NO + FMN C17H19N4O9P + H2O + H+ + Sulfite  (cytosol)
   MetaNetX MNXR99492